CoA synthesis in Yersinia enterocolitica subsp palearctica YE 149
Subsystem of AGORA2 Yersinia enterocolitica subsp palearctica YE 149, a genome-scale metabolic model of Yersinia enterocolitica subsp palearctica YE 149, version 2.01. It holds 13 reactions and 12 genes.

1. ATP:Pantothenate 4-Phosphotransferase, EC 2.7.1.33
   ATP + pantetheine <=> ADP + H+ + Pantetheine 4-phosphate  (cytosol)
   Genes: 1329365.3.3463_7.peg

2. Phosphopantetheine Adenylyltransferase (Ec 2.7.7.3)
   ATP + H+ + Pantetheine 4-phosphate => Dephospho-CoA + Diphosphate  (cytosol)
   Genes: 1329365.3.2866_15.peg

3. Dephospho Coenzyme A Kinase, EC 2.7.1.24
   ATP + Dephospho-CoA => ADP + CoA + H+  (cytosol)
   Genes: 1329365.3.3909_12.peg

4. 2 dehydropantoate formaldehyde lyase 3 methyl 2 oxobutanoate forming
   2-Dehydropantoate <=> 3-methyl-2-oxobutanoate + formaldehyde  (cytosol)
   Genes: YE149_RS04385

5. 3-methyl-2-oxobutanoate hydroxymethyltransferase, EC 2.1.2.11
   3-methyl-2-oxobutanoate + H2O + 5,10-Methylenetetrahydrofolate => 2-Dehydropantoate + 5,6,7,8-Tetrahydrofolate  (cytosol)
   Genes: 1329365.3.3943.peg

6. 2-dehydropantoate 2-reductase, EC 1.1.1.169
   2-Dehydropantoate + H+ + NADPH => NADP+ + (R)-Pantoate  (cytosol)
   Genes: 1329365.3.1532.peg or 1329365.3.2052.peg

7. pantothenate synthase, EC 6.3.2.1
   beta-alanine + ATP + (R)-Pantoate => AMP + H+ + (R)-Pantothenate + Diphosphate  (cytosol)
   Genes: 1329365.3.3942.peg

8. Pantothenate Kinase, EC 2.7.1.33
   ATP + (R)-Pantothenate => D-4-Phosphopantothenate + ADP + H+  (cytosol)
   Genes: 1329365.3.3463_7.peg

9. Phosphopantothenate-Cysteine Ligase, EC 6.3.2.-, 6.3.2.5
   D-4-Phosphopantothenate + ATP + L-cysteine => N-((R)-4-Phosphopantothenoyl)-L-cysteine + AMP + H+ + Diphosphate  (cytosol)
   Genes: YE149_RS07295

10. Phosphopantothenoylcysteine Decarboxylase, EC 4.1.1.36
   N-((R)-4-Phosphopantothenoyl)-L-cysteine + H+ => CO2 + Pantetheine 4-phosphate  (cytosol)
   Genes: 1329365.3.2871.peg

11. (R)-4-Phosphopantothenate:L-Cysteine Ligase Ec:6.3.2.5
   D-4-Phosphopantothenate + CTP + L-cysteine => N-((R)-4-Phosphopantothenoyl)-L-cysteine + CMP + H+ + Diphosphate  (cytosol)
   Genes: 1329365.3.2871.peg

12. acyl-carrier protein synthase, EC 2.7.8.7
   apoprotein + CoA => acyl carrier protein + H+ + adenosine 3,5-bismonophosphate(4-)  (cytosol)
   Genes: YE149_RS00920

13. [acyl-carrier-protein] phosphodiesterase, EC 3.1.4.14
   acyl carrier protein + H2O => apoprotein + H+ + Pantetheine 4-phosphate  (cytosol)
   Genes: YE149_RS10945